Cobalamin synthesis in Listeria monocytogenes J0161
Subsystem of Listeria_monocytogenes_J0161_SEED_model (yw595/SEED), a genome-scale metabolic model of Listeria monocytogenes J0161. It holds 5 reactions and 5 genes.

1. alpha-ribazole 5-phosphate phosphatase, EC 3.1.3.73
   H2O + alpha-Ribazole 5'-phosphate → Phosphate + H+ + alpha-Ribazole  (cytosol)
   Genes: peg.2422

2. Adenosylcobalamin 5'-phosphate synthase, EC 2.7.8.26
   alpha-Ribazole + Adenosylcobinamide-GDP ⇌ GMP + Calomide  (cytosol)
   Genes: peg.2423

3. Adenosyl cobinamide phosphate guanyltransferase, EC 2.7.7.62
   GTP + H+ + Adenosyl cobinamide phosphate ⇌ PPi + Adenosylcobinamide-GDP  (cytosol)
   Genes: peg.2424

4. L-threonine-O-3-phosphate carboxy-lyase, EC 4.1.1.81
   H+ + L-Threonine phosphate → CO2 + (R)-1-Aminopropan-2-yl phosphate  (cytosol)
   Genes: peg.2401

5. adenosylcobyric acid synthase (glutamine-hydrolysing), EC 6.3.5.10
   4 H2O + 4 ATP + 4 L-Glutamine + Adenosyl cobyrinate diamide ⇌ 4 ADP + 4 Phosphate + 4 L-Glutamate + 4 H+ + Adenosylcobyric acid  (cytosol)
   Genes: peg.2362